AGORA2 Escherichia coli KTE174: Valine, leucine, and isoleucine metabolism
Organism: Escherichia coli KTE174
31 reactions and 40 genes.

reaction | equation | compartment | EC | gene rule | PMID
acyl-CoA dehydrogenase (Isobutiryl-CoA) | 2 isobutyryl-CoA(4-) + O2 -> 2 2-Methylprop-2-enoyl-CoA + 2 H2O | cytosol | 1.3.8.1 | WKQ_RS21025 | -
(2S)-alpha-Leucine 2,3-aminomutase | L-leucine <-> (3R)-beta-Leucine | cytosol | - | WKQ_RS10825 | -
dihydroxy-acid dehydratase (2,3-dihydroxy-3-methylbutanoate) | (R)-2,3-Dihydroxy-3-methylbutanoate -> 3-methyl-2-oxobutanoate + H2O | cytosol | 4.2.1.9 | 1169400.3.4199.peg or 1169400.3.4789.peg | -
3-methyl-2-oxobutanoate synthase | 3-Carboxy-3-hydroxy-4-methylpentanoate + CoA + H+ <-> 3-methyl-2-oxobutanoate + Acetyl-CoA + H2O | cytosol | 2.3.3.13, 4.1.3.12 | 1169400.3.170.peg | -
Valine Transaminase | 2-Oxoglutarate + L-valine <-> 3-methyl-2-oxobutanoate + L-glutamate | cytosol | 2.6.1.42, 2.6.1.6 | 1169400.3.4198_18.peg | -
Valine-pyruvate aminotransferase, reversible | Pyruvate + L-valine <-> 3-methyl-2-oxobutanoate + L-alanine | cytosol | 2.6.1.66 | 1169400.3.3987.peg | -
Isoleucine Transaminase | 2-Oxoglutarate + L-isoleucine <-> 3-methyl-2-oxopentanoate + L-glutamate | cytosol | 2.6.1.42 | 1169400.3.4198_18.peg | -
2-oxoisovalerate dehydrogenase (acylating; 3-methyl-2-oxopentanoate) | 3-methyl-2-oxopentanoate + CoA + NAD+ -> 2-methylbutanoyl-CoA(4-) + CO2 + NADH | cytosol | 1.2.1.25 | - | -
(S)-2-methylbutanoyl-CoA:oxygen 2,3-oxidoreductase | 2 2-methylbutanoyl-CoA(4-) + O2 -> 2 2-methylcrotonoyl-CoA(4-) + 2 H2O | cytosol | 1.3.8.1 | WKQ_RS21025 | -
Leucine Transaminase | 2-Oxoglutarate + L-leucine <-> 4-methyl-2-oxopentanoate + L-glutamate | cytosol | 2.6.1.42, 2.6.1.6, 2.6.1.67 | 1169400.3.4198_18.peg | -
2-oxoisovalerate dehydrogenase (acylating; 4-methyl-2-oxopentaoate) | 4-methyl-2-oxopentanoate + CoA + NAD+ <-> CO2 + Isovaleryl-CoA + NADH | cytosol | 1.2.1.25 | - | -
3 hydroxyisobutyrate dehydrogenase | 3-hydroxy-2-methylpropanoate + NAD+ -> 2-methyl-3-oxopropanoate + H+ + NADH | cytosol | 1.1.1.31 | WKQ_RS10480 or WKQ_RS02620 | -
(2R,3S)-3-methylmalate:NAD+ oxidoreductase | D-erythro-3-Methylmalate + NAD+ -> 2-Oxobutanoate + CO2 + NADH | cytosol | - | 1169400.3.169.peg | -
(S)-2-Aceto-2-hydroxybutanoate pyruvate-lyase (carboxylating) | 2-Oxobutanoate + Hydroxy ethyl Thiamin diphosphate <-> (S)-2-Aceto-2-hydroxybutanoate + Thiamine diphosphate | cytosol | 2.2.1.6 | 1169400.3.174_6.peg or 1169400.3.175_7.peg or 1169400.3.371_7.peg or 1169400.3.4113_7.peg or 1169400.3.4114_6.peg or 1169400.3.4196_6.peg or 1169400.3.4197_7.peg | -
(S)-2-Aceto-2-hydroxybutanoate isomerase | (S)-2-Aceto-2-hydroxybutanoate <-> (R)-3-Hydroxy-3-methyl-2-oxopentanoate | cytosol | 1.1.1.86, 5.4.99.3 | (WKQ_RS03070 or WP_000024951.1) or (WP_000024951.1 or WKQ_RS03070) | -
(R)-2,3-Dihydroxy-3-methylpentanoate:NADP+ oxidoreductase | (R)-2,3-Dihydroxy-3-methylpentanoate + NADP+ <-> (R)-3-Hydroxy-3-methyl-2-oxopentanoate + H+ + NADPH | cytosol | 1.1.1.86 | (WKQ_RS03070 or WP_000024951.1) or (WP_000024951.1 or WKQ_RS03070) | -
ketol-acid reductoisomerase (2-Acetolactate) | (S)-2-Aceto-2-hydroxybutanoate + H+ + NADPH <-> (R)-2,3-Dihydroxy-3-methylpentanoate + NADP+ | cytosol | 1.1.1.86 | 1169400.3.4202.peg | -
Dihydroxy-acid dehydratase (2,3-dihydroxy-3-methylpentanoate) | (R)-2,3-Dihydroxy-3-methylpentanoate -> 3-methyl-2-oxopentanoate + H2O | cytosol | 4.2.1.9 | 1169400.3.4199.peg or 1169400.3.4789.peg | -
pyruvatethiamin diphosphate acetaldehydetransferase | H+ + Pyruvate + Thiamine diphosphate -> CO2 + Hydroxy ethyl Thiamin diphosphate | cytosol | 2.2.1.6 | ((WKQ_RS0123050 or WKQ_RS03515 or WKQ_RS22040 or WKQ_RS03095 or WP_001252744.1 or WKQ_RS0123045) and (WKQ_RS22045 or WKQ_RS03100 or WKQ_RS03510)) or WKQ_RS21850 or (WP_001315617.1 or WP_000168476.1 or WP_000751634.1) | -
2-Acetolactate pyruvate-lyase (carboxylating) | (S)-2-Acetolactate + Thiamine diphosphate <-> Hydroxy ethyl Thiamin diphosphate + Pyruvate | cytosol | 2.2.1.6 | 1169400.3.174_6.peg or 1169400.3.175_7.peg or 1169400.3.371_7.peg or 1169400.3.4113_7.peg or 1169400.3.4114_6.peg or 1169400.3.4196_6.peg or 1169400.3.4197_7.peg | -
acetolactate synthase | H+ + 2 Pyruvate -> (S)-2-Acetolactate + CO2 | cytosol | 2.2.1.6 | WP_000168476.1 or WP_000751634.1 or WP_001315617.1 | -
(S)-2-Acetolactate isomerase | (S)-2-Acetolactate <-> 2-Oxo-3-hydroxyisovalerate | cytosol | 5.4.99.3, 1.1.1.86 | 1169400.3.4202.peg | -
ketol-acid reductoisomerase (2,3-dihydroxy-3-methylbutanoate) | (R)-2,3-Dihydroxy-3-methylbutanoate + NADP+ <-> 2-Oxo-3-hydroxyisovalerate + H+ + NADPH | cytosol | 1.1.1.86 | 1169400.3.4202.peg | -
ketol-acid reductoisomerase (2,3-dihydroxy-3-methylbutanoate) | (R)-2,3-Dihydroxy-3-methylbutanoate + NADP+ <-> (S)-2-Acetolactate + H+ + NADPH | cytosol | 1.1.1.86 | 1169400.3.4202.peg | -
Lipoamide synthase | S-Acetyldihydrolipoamide + Thiamine diphosphate -> Hydroxy ethyl Thiamin diphosphate + lipoamide | cytosol | 1.2.4.1 | WKQ_RS21850 | -
3-isopropylmalate dehydrogenase (EC 1.1.1.85) | 3-Carboxy-2-hydroxy-4-methylpentanoate + NAD+ <-> 3-Carboxy-4-methyl-2-oxopentanoate + H+ + NADH | cytosol | 1.1.1.85 | 1169400.3.169.peg | -
2-Oxo-4-methyl-3-carboxypentanoate decarboxylation | 3-Carboxy-4-methyl-2-oxopentanoate + H+ -> 4-methyl-2-oxopentanoate + CO2 | cytosol | 1.1.1.85 | - | -
3-isopropylmalate dehydratase | 3-Carboxy-2-hydroxy-4-methylpentanoate <-> 2-Isopropylmaleate + H2O | cytosol | 4.2.1.33 | 1169400.3.167_16.peg or 1169400.3.168_15.peg | -
2-isopropylmalate hydratase | 2-Isopropylmaleate + H2O <-> 3-Carboxy-3-hydroxy-4-methylpentanoate | cytosol | 4.2.1.33 | 1169400.3.167_16.peg or 1169400.3.168_15.peg | -
2-Methylacetyl-CoA thiolase | 2-methylacetoacetyl-CoA(4-) + CoA -> Acetyl-CoA + Propanoyl-CoA | cytosol | 2.3.1.16 | WKQ_RS10475 or WKQ_RS02625 or WP_000531944.1 or WP_000438745.1 | -
(2R,3S)-2-methylmalyl-CoA hydro-lyase (2-methylfumaryl-CoA-forming) | L-erythro-3-Methylmalyl-CoA <-> H2O + H+ + Mesaconyl-CoA | cytosol | - | WKQ_RS10480 or WP_001059069.1 or WKQ_RS02620 | -